A KEGG organism pathway
Organism: Gordonia sp. PS3 (Prokaryotes > Bacteria > Actinomycetota > Gordonia)
Projected from a reference pathway through KEGG orthologs, so not all of it need apply to this organism.
Only part of this genome's gene assignments is listed here.

## Reactions
  Perillyl aldehyde => Perillic acid. Perillyl aldehyde + H2O + NAD+ <=> Perillic acid + NADH + H+ (R06366, EC 1.2.1.3). Catalysed by aldehyde dehydrogenase (NAD+): ACE11G_14665, ACE11G_15430.
  Limonene-1,2-epoxide => Limonene-1,2-diol. Limonene-1,2-epoxide + H2O <=> Limonene-1,2-diol (R05784, EC 3.3.2.8). Catalysed by limonene-1,2-epoxide hydrolase: ACE11G_13470.
  (4S)-Limonene-1,2-epoxide => (1R,2R,4S)-Limonene-1,2-diol. (4S)-Limonene-1,2-epoxide + H2O <=> (1R,2R,4S)-Limonene-1,2-diol (R09387, EC 3.3.2.8). Catalysed by limonene-1,2-epoxide hydrolase: ACE11G_13470.

Name of this pathway: Limonene and pinene degradation - Gordonia sp. PS3
KEGG pathway gop00903
Class: Metabolism > Metabolism of terpenoids and polyketides
